Cardiolipin Biosynthesis CL(i-13:0/i-21:0/i-12:0/i-17:0) (SMP0059960, PW060906)

Organism: Homo sapiens
Category: Disease

Reactions and transport:
1. NADH + Dihydroxyacetone phosphate + Hydrogen Ion => NAD + Glycerol 3-phosphate; catalyst: Glycerol-3-phosphate dehydrogenase [NAD(+)], cytoplasmic (GPD1)
2. Isotridecanoyl-CoA + Glycerol 3-phosphate => Coenzyme A + LPA(i-13:0/0:0); catalyst: Glycerol-3-phosphate acyltransferase 1, mitochondrial (GPAM)
3. LPA(i-13:0/0:0) + Isoheneicosanoyl-CoA => Coenzyme A + PA(i-13:0/i-21:0); catalyst: 1-acyl-sn-glycerol-3-phosphate acyltransferase epsilon (AGPAT5)
4. Cytidine triphosphate + PA(i-13:0/i-21:0) => CDP-DG(i-13:0/i-21:0) + Pyrophosphate; catalyst: Phosphatidate cytidylyltransferase 2 (CDS2); EC 2.7.7.41
5. CDP-DG(i-13:0/i-21:0) + Glycerol 3-phosphate => Cytidine monophosphate + PGP(i-13:0/i-21:0); catalyst: CDP-diacylglycerol--glycerol-3-phosphate 3-phosphatidyltransferase, mitochondrial (PGS1); EC 2.7.8.5
6. PGP(i-13:0/i-21:0) + Water => PG(i-13:0/i-21:0) + Phosphate; catalyst: Phosphatidylglycerophosphatase and protein-tyrosine phosphatase 1 (PTPMT1)
7. CDP-DG(i-12:0/i-17:0) + PG(i-13:0/i-21:0) => Cytidine monophosphate + CL(i-13:0/i-21:0/i-12:0/i-17:0); catalyst: Cardiolipin synthase (CRLS1)

Linked pathways:
Glycolysis via Dihydroxyacetone phosphate

Proteins:
Phosphatidate cytidylyltransferase 2 (CDS2, O95674); Cardiolipin synthase (CRLS1, Q9UJA2); CDP-diacylglycerol--glycerol-3-phosphate 3-phosphatidyltransferase, mitochondrial (PGS1, Q32NB8); Glycerol-3-phosphate acyltransferase 1, mitochondrial (GPAM, Q9HCL2); Glycerol-3-phosphate dehydrogenase [NAD(+)], cytoplasmic (GPD1, P21695); Phosphatidylglycerophosphatase and protein-tyrosine phosphatase 1 (PTPMT1, Q8WUK0); 1-acyl-sn-glycerol-3-phosphate acyltransferase epsilon (AGPAT5, Q9NUQ2)

Metabolites:
CDP-DG(i-12:0/i-17:0); CDP-DG(i-13:0/i-21:0); CL(i-13:0/i-21:0/i-12:0/i-17:0); Coenzyme A; Cytidine monophosphate; Cytidine triphosphate; Dihydroxyacetone phosphate; Glycerol 3-phosphate; Hydrogen Ion; Isoheneicosanoyl-CoA; Isotridecanoyl-CoA; LPA(i-13:0/0:0); NAD; NADH; PA(i-13:0/i-21:0); PG(i-13:0/i-21:0); PGP(i-13:0/i-21:0); Phosphate; Pyrophosphate; Water

Summary:
Cardiolipin (CL) is an important component of the inner mitochondrial membrane where it constitutes about 20% of the total lipid composition. It is essential for the optimal function of numerous enzymes that are involved in mitochondrial energy metabolism. (Wikipedia) Cardiolipin biosynthesis occurs mainly in the mitochondria, but there also exists an alternative synthesis route for CDP-diacylglycerol that takes place in the endoplasmic reticulum. This second route may supplement this pathway. All membrane-localized enzymes are coloured dark green in the image. First, dihydroxyacetone phosphate (or glycerone phosphate) from glycolysis is used by the cytosolic enzyme glycerol-3-phosphate dehydrogenase [NAD(+)] to synthesize sn-glycerol 3-phosphate. Second, the mitochondrial outer membrane enzyme glycerol-3-phosphate acyltransferase esterifies an acyl-group to the sn-1 position of sn-glycerol 3-phosphate to form 1-acyl-sn-glycerol 3-phosphate (lysophosphatidic acid or LPA). Third, the enzyme 1-acyl-sn-glycerol-3-phosphate acyltransferase converts LPA into phosphatidic acid (PA or 1,2-diacyl-sn-glycerol 3-phosphate) by esterifying an acyl-group to the sn-2 position of the glycerol backbone. PA is then transferred to the inner mitochondrial membrane to continue cardiolipin synthesis. Fourth, magnesium-dependent phosphatidate cytidylyltransferase catalyzes the conversion of PA into CDP-diacylglycerol. Fifth, CDP-diacylglycerol--glycerol-3-phosphate 3-phosphatidyltransferase synthesizes phosphatidylglycerophosphate (PGP). Sixth, phosphatidylglycerophosphatase and protein-tyrosine phosphatase dephosphorylates PGP to form phosphatidylglycerol (PG). Last, cardiolipin synthase catalyzes the synthesis of cardiolipin by transferring a phosphatidyl group from a second CDP-diacylglycerol to PG. It requires a divalent metal cation cofactor. Newly synthesized cardiolipins undergo remodeling, a process carried out by the enzyme tafazzin. A mutated tafazzin gene disrupts this post-synthetic remodeling and causes Barth syndrome (BTHS), an X-linked human disease (PMID: 16973164). BTHS patients seem to lack acyl specificity and consequently, many potential cardiolipin species can exist (PMID: 16226238).

References:
PMID 16678169, PMID 21173190, PMID 22409430, PMID 18238778, PMID 16460752, PMID 24549054, PMID 7772607, PMID 14702039, PMID 17974005